Pathway: Biosynthesis of cofactors - Bradyrhizobium arachidis (part 1 of 2)
KEGG pathway barh01240
Organism: Bradyrhizobium arachidis (Prokaryotes > Bacteria > Alphaproteobacteria > Bradyrhizobium)
Derived from the reference map by orthology, which does not show that the pathway is active here.
Class: Pathway map

[Cobalamin biosynthesis, aerobic, uroporphyrinogen III => precorrin 2 => cobyrinate a,c-diamide (module M00925, complete in this genome)]
Step 1: Uroporphyrinogen III => Precorrin 2. 2 S-Adenosyl-L-methionine + Uroporphyrinogen III <=> 2 S-Adenosyl-L-homocysteine + Precorrin 2 (R03194, EC 2.1.1.107). Catalysed by uroporphyrin-III C-methyltransferase / precorrin-2 dehydrogenase / sirohydrochlorin ferrochelatase: cobA (WN72_06485); uroporphyrin-III C-methyltransferase: cobA (WN72_17875).
Step 2: Precorrin 2 => Precorrin 3A. S-Adenosyl-L-methionine + Precorrin 2 <=> S-Adenosyl-L-homocysteine + Precorrin 3A + H+ (R03948, EC 2.1.1.130). Catalysed by precorrin-2/cobalt-factor-2 C20-methyltransferase: WN72_17840.
Step 3: Precorrin 3A => Precorrin 3B. Precorrin 3A + Oxygen + NADH + H+ <=> Precorrin 3B + NAD+ + H2O (R05217, EC 1.14.13.83). Catalysed by precorrin-3B synthase: cobG (WN72_17830).
Step 4: Precorrin 3B => Precorrin 4. S-Adenosyl-L-methionine + Precorrin 3B <=> S-Adenosyl-L-homocysteine + Precorrin 4 (R05180, EC 2.1.1.131). Catalysed by precorrin-3B C17-methyltransferase / cobalt-factor III methyltransferase: cobJ (WN72_17845).
Step 5: Precorrin 4 => Precorrin 5. S-Adenosyl-L-methionine + Precorrin 4 <=> S-Adenosyl-L-homocysteine + Precorrin 5 (R05181, EC 2.1.1.133). Catalysed by precorrin-4/cobalt-precorrin-4 C11-methyltransferase: cobM (WN72_17865).
Step 6: Precorrin 5 => Precorrin 6X. Precorrin 6X + Acetate + S-Adenosyl-L-homocysteine <=> Precorrin 5 + S-Adenosyl-L-methionine + H2O (R05219, EC 2.1.1.152). Catalysed by precorrin-6A synthase: cobF (WN72_17885).
Step 7: Precorrin 6X => Precorrin 6Y. Precorrin 6Y + NADP+ <=> Precorrin 6X + NADPH + H+ (R05150, EC 1.3.1.54). Catalysed by precorrin-6A/cobalt-precorrin-6A reductase: WN72_17850.
Step 8: Precorrin 6Y => Precorrin 8X. 2 S-Adenosyl-L-methionine + Precorrin 6Y <=> 2 S-Adenosyl-L-homocysteine + Precorrin 8X + CO2 (R05149, EC 2.1.1.132). Catalysed by precorrin-6B C5,15-methyltransferase / cobalt-precorrin-6B C5,C15-methyltransferase: WN72_17855.
Step 9: Precorrin 8X <=> Hydrogenobyrinate (R05177, EC 5.4.99.61). Catalysed by precorrin-8X/cobalt-precorrin-8 methylmutase: WN72_17835.
Step 10: Hydrogenobyrinate => Hydrogenobyrinate a,c diamide. Hydrogenobyrinate + 2 L-Glutamine + 2 ATP + 2 H2O <=> Hydrogenobyrinate a,c diamide + 2 Orthophosphate + 2 L-Glutamate + 2 ADP (R05224, EC 6.3.5.9). Catalysed by cobyrinic acid a,c-diamide synthase: WN72_17870.
Step 11: Hydrogenobyrinate a,c diamide => Cob(II)yrinate a,c diamide. Hydrogenobyrinate a,c diamide + Cobalt ion + ATP + H2O <=> Cob(II)yrinate a,c diamide + Orthophosphate + ADP + H+ (R05227, EC 6.6.1.2). Catalysed by cobaltochelatase CobN: WN72_17825; cobaltochelatase CobS: cobS (WN72_03105); cobaltochelatase CobT: cobT (WN72_03115).

[Cobalamin biosynthesis, cobyrinate a,c-diamide => cobalamin (module M00122, complete in this genome)]
Step 1: Cob(II)yrinate a,c diamide => Adenosyl cobyrinate a,c diamide. 2 ATP + 2 Cob(II)yrinate a,c diamide + [Reduced NADPH---hemoprotein reductase] <=> 2 Triphosphate + 2 Adenosyl cobyrinate a,c diamide + [Oxidized NADPH---hemoprotein reductase] (R12184, EC 2.5.1.17). Catalysed by cob(I)alamin adenosyltransferase: WN72_22900, WN72_44080; cob(I)alamin adenosyltransferase: cobO (WN72_17810).
Step 2: Adenosyl cobyrinate a,c diamide => Adenosyl cobyrinate hexaamide. Adenosyl cobyrinate a,c diamide + 4 L-Glutamine + 4 ATP + 4 H2O <=> Adenosyl cobyrinate hexaamide + 4 L-Glutamate + 4 Orthophosphate + 4 ADP (R05225, EC 6.3.5.10). Catalysed by adenosylcobyric acid synthase: WN72_17805.
Step 3: Adenosyl cobyrinate hexaamide => Adenosyl cobinamide. ATP + Adenosyl cobyrinate hexaamide + (R)-1-Aminopropan-2-ol <=> ADP + Orthophosphate + Adenosyl cobinamide (R07302, EC 6.3.1.10). Catalysed by cobalamin biosynthesis protein CobC: WN72_17800; adenosylcobinamide-phosphate synthase: cobD (WN72_17795).
Step 4: Adenosyl cobinamide => Adenosyl cobinamide phosphate. Adenosyl cobinamide + ATP <=> Adenosyl cobinamide phosphate + ADP (R05221, EC 2.7.1.156). Catalysed by adenosylcobinamide kinase / adenosylcobinamide-phosphate guanylyltransferase: WN72_17790. Alternatively: Adenosyl cobinamide + GTP <=> Adenosyl cobinamide phosphate + GDP (R06558, EC 2.7.1.156). Catalysed by adenosylcobinamide kinase / adenosylcobinamide-phosphate guanylyltransferase: WN72_17790.
  Alternative to steps 3-4: Adenosyl cobyrinate hexaamide => Adenosyl cobinamide phosphate. Adenosyl cobyrinate hexaamide + D-1-Aminopropan-2-ol O-phosphate + ATP <=> Adenosyl cobinamide phosphate + ADP + Orthophosphate (R06529, EC 6.3.1.10). Catalysed by cobalamin biosynthesis protein CobC: WN72_17800; adenosylcobinamide-phosphate synthase: cobD.
Step 5: Adenosyl cobinamide phosphate => Adenosine-GDP-cobinamide. Adenosyl cobinamide phosphate + GTP <=> Adenosine-GDP-cobinamide + Diphosphate (R05222, EC 2.7.7.62). Catalysed by adenosylcobinamide kinase / adenosylcobinamide-phosphate guanylyltransferase: WN72_17790.
Step 6: New starting compound: Dimethylbenzimidazole => N1-(5-Phospho-alpha-D-ribosyl)-5,6-dimethylbenzimidazole. Nicotinate D-ribonucleotide + Dimethylbenzimidazole <=> Nicotinate + N1-(5-Phospho-alpha-D-ribosyl)-5,6-dimethylbenzimidazole + H+ (R04148, EC 2.4.2.21). Catalysed by nicotinate-nucleotide--dimethylbenzimidazole phosphoribosyltransferase: cobT (WN72_17890).
Step 7: N1-(5-Phospho-alpha-D-ribosyl)-5,6-dimethylbenzimidazole => alpha-Ribazole. N1-(5-Phospho-alpha-D-ribosyl)-5,6-dimethylbenzimidazole + H2O <=> alpha-Ribazole + Orthophosphate (R04594, EC 3.1.3.73). Catalysed by alpha-ribazole phosphatase: WN72_17895, WN72_30160.
Step 8: Adenosine-GDP-cobinamide + alpha-Ribazole => Cobamide coenzyme. Cobamide coenzyme + GMP <=> Adenosine-GDP-cobinamide + alpha-Ribazole (R05223, EC 2.7.8.26). Catalysed by adenosylcobinamide-GDP ribazoletransferase: cobS (WN72_17785).

[NAD biosynthesis, aspartate => quinolinate => NAD (module M00115, complete in this genome)]
Step 1: L-Aspartate => Iminoaspartate. L-Aspartate + Oxygen <=> Iminoaspartate + Hydrogen peroxide (R00481, EC 1.4.3.16). Catalysed by L-aspartate oxidase: WN72_12935. Alternatively: L-Aspartate + NAD+ <=> Iminoaspartate + NADH + H+ (R07410, EC 1.4.1.21). Catalysed by aspartate dehydrogenase: WN72_37545. Alternatively: L-Aspartate + NADP+ <=> Iminoaspartate + NADPH + H+ (R07407, EC 1.4.1.21). Catalysed by aspartate dehydrogenase: WN72_37545.
Step 2: Iminoaspartate => Quinolinate. Quinolinate + 2 H2O + Orthophosphate <=> Iminoaspartate + Glycerone phosphate (R04292, EC 2.5.1.72). Catalysed by quinolinate synthase: WN72_12940.
Step 3: Quinolinate => Nicotinate D-ribonucleotide. Nicotinate D-ribonucleotide + Diphosphate + CO2 <=> Quinolinate + 5-Phospho-alpha-D-ribose 1-diphosphate (R03348, EC 2.4.2.19). Catalysed by nicotinate-nucleotide pyrophosphorylase (carboxylating): nadC (WN72_12930).
Step 4: Nicotinate D-ribonucleotide => Deamino-NAD+. ATP + Nicotinate D-ribonucleotide <=> Diphosphate + Deamino-NAD+ (R03005, EC 2.7.7.18). Catalysed by nicotinate-nucleotide adenylyltransferase: WN72_02145.
Step 5: Deamino-NAD+ => NAD+. ATP + Deamino-NAD+ + Ammonia <=> AMP + Diphosphate + NAD+ (R00189, EC 6.3.1.5). Catalysed by NAD+ synthase: WN72_20315. Alternatively: ATP + Deamino-NAD+ + L-Glutamine + H2O <=> AMP + Diphosphate + NAD+ + L-Glutamate (R00257, EC 6.3.5.1). Catalysed by NAD+ synthase (glutamine-hydrolysing): WN72_25910.

[Tetrahydrofolate biosynthesis, GTP => THF (module M00126, complete in this genome)]
Step 1: GTP => Formamidopyrimidine nucleoside triphosphate. GTP + H2O <=> Formamidopyrimidine nucleoside triphosphate (R00428, EC 3.5.4.16). Catalysed by GTP cyclohydrolase IA: folE (WN72_16315), folE (WN72_30715).
Step 2: Formamidopyrimidine nucleoside triphosphate => 2,5-Diaminopyrimidine nucleoside triphosphate. Formamidopyrimidine nucleoside triphosphate + H2O <=> 2,5-Diaminopyrimidine nucleoside triphosphate + Formate (R05046, EC 3.5.4.16). Catalysed by GTP cyclohydrolase IA: folE.
Step 3: 2,5-Diaminopyrimidine nucleoside triphosphate <=> 2,5-Diamino-6-(5'-triphosphoryl-3',4'-trihydroxy-2'-oxopentyl)-amino-4-oxopyrimidine (R05048, EC 3.5.4.16). Catalysed by GTP cyclohydrolase IA: folE.
Step 4: 2,5-Diamino-6-(5'-triphosphoryl-3',4'-trihydroxy-2'-oxopentyl)-amino-4-oxopyrimidine => 7,8-Dihydroneopterin 3'-triphosphate. 7,8-Dihydroneopterin 3'-triphosphate + H2O <=> 2,5-Diamino-6-(5'-triphosphoryl-3',4'-trihydroxy-2'-oxopentyl)-amino-4-oxopyrimidine (R04639, EC 3.5.4.16). Catalysed by GTP cyclohydrolase IA: folE.
Step 5: 7,8-Dihydroneopterin 3'-triphosphate => Dihydroneopterin phosphate. Reaction R04638. No gene is listed for this step.
Step 6: Dihydroneopterin phosphate => 7,8-Dihydroneopterin. Reaction R04621. No gene is listed for this step.
  Alternative to steps 5-6: 7,8-Dihydroneopterin 3'-triphosphate => 7,8-Dihydroneopterin. 7,8-Dihydroneopterin 3'-triphosphate + 3 H2O <=> 7,8-Dihydroneopterin + 3 Orthophosphate (R04620, EC 3.1.3.1). Catalysed by alkaline phosphatase D: WN72_01605, WN72_13595.
Step 7: 7,8-Dihydroneopterin => 6-(Hydroxymethyl)-7,8-dihydropterin. 7,8-Dihydroneopterin <=> Glycolaldehyde + 6-(Hydroxymethyl)-7,8-dihydropterin (R03504, EC 4.1.2.25). Catalysed by 7,8-dihydroneopterin aldolase/epimerase/oxygenase: folB (WN72_16740).
Step 8: 6-(Hydroxymethyl)-7,8-dihydropterin => 6-Hydroxymethyl-7,8-dihydropterin diphosphate. ATP + 6-(Hydroxymethyl)-7,8-dihydropterin <=> AMP + 6-Hydroxymethyl-7,8-dihydropterin diphosphate (R03503, EC 2.7.6.3). Catalysed by 2-amino-4-hydroxy-6-hydroxymethyldihydropteridine diphosphokinase: folK (WN72_16735).
Step 9: From the product of step 7: 6-(Hydroxymethyl)-7,8-dihydropterin => Dihydropteroate. 6-(Hydroxymethyl)-7,8-dihydropterin + 4-Aminobenzoate <=> Dihydropteroate + H2O (R03066, EC 2.5.1.15). Catalysed by dihydropteroate synthase: folP (WN72_16745).
Step 10: From the product of step 8: 6-Hydroxymethyl-7,8-dihydropterin diphosphate => Dihydropteroate. 6-Hydroxymethyl-7,8-dihydropterin diphosphate + 4-Aminobenzoate <=> Diphosphate + Dihydropteroate (R03067, EC 2.5.1.15). Catalysed by dihydropteroate synthase: folP.
Step 11: Dihydropteroate => Dihydrofolate. ATP + Dihydropteroate + L-Glutamate <=> ADP + Orthophosphate + Dihydrofolate (R02237, EC 6.3.2.12, 6.3.2.17). Catalysed by dihydrofolate synthase / folylpolyglutamate synthase: WN72_00440.
Step 12: Dihydrofolate <=> Tetrahydrofolate. Tetrahydrofolate + NAD+ <=> Dihydrofolate + NADH + H+ (R00936, EC 1.5.1.3). Catalysed by dihydrofolate reductase: WN72_37210. Alternatively: Tetrahydrofolate + NADP+ <=> Dihydrofolate + NADPH + H+ (R00939, EC 1.5.1.3). Catalysed by dihydrofolate reductase: WN72_37210.

[Pyrimidine ribonucleotide biosynthesis, UMP => UDP/UTP,CDP/CTP (module M00052, complete in this genome)]
Step 1: UMP <=> UDP. ATP + UMP <=> ADP + UDP (R00158, EC 2.7.4.22). Catalysed by uridylate kinase: WN72_27225.
Step 2: UDP <=> UTP. ATP + UDP <=> ADP + UTP (R00156, EC 2.7.4.6). Catalysed by nucleoside-diphosphate kinase: WN72_22215.
Step 3: UTP => CTP. ATP + UTP + Ammonia <=> ADP + Orthophosphate + CTP (R00571, EC 6.3.4.2). Catalysed by CTP synthase: WN72_26990. Alternatively: ATP + UTP + L-Glutamine + H2O <=> ADP + Orthophosphate + CTP + L-Glutamate (R00573, EC 6.3.4.2). Catalysed by CTP synthase: WN72_26990.
Step 4: CTP <=> CDP. ATP + CDP <=> ADP + CTP (R00570, EC 2.7.4.6). Catalysed by nucleoside-diphosphate kinase: WN72_22215.

[Pantothenate biosynthesis, valine/L-aspartate => pantothenate (module M00119, complete in this genome)]
Step 1: L-Valine <=> 3-Methyl-2-oxobutanoic acid. L-Valine + 2-Oxoglutarate <=> 3-Methyl-2-oxobutanoic acid + L-Glutamate (R01214, EC 2.6.1.42). Catalysed by branched-chain amino acid aminotransferase: WN72_02830, WN72_10360, WN72_42445.
Step 2: 3-Methyl-2-oxobutanoic acid => 2-Dehydropantoate. 5,10-Methylenetetrahydrofolate + 3-Methyl-2-oxobutanoic acid + H2O <=> Tetrahydrofolate + 2-Dehydropantoate (R01226, EC 2.1.2.11). Catalysed by 3-methyl-2-oxobutanoate hydroxymethyltransferase: panB (WN72_11105).
Step 3: 2-Dehydropantoate => (R)-Pantoate. (R)-Pantoate + NADP+ <=> 2-Dehydropantoate + NADPH + H+ (R02472, EC 1.1.1.169). Catalysed by 2-dehydropantoate 2-reductase: WN72_01330, WN72_17205, WN72_26170, WN72_44545, WN72_45970, WN72_46105.
Step 4: New starting compound: L-Aspartate => beta-Alanine. L-Aspartate <=> beta-Alanine + CO2 (R00489, EC 4.1.1.11). Catalysed by aspartate 1-decarboxylase: WN72_11070.
Step 5: (R)-Pantoate + beta-Alanine => Pantothenate. ATP + (R)-Pantoate + beta-Alanine <=> AMP + Diphosphate + Pantothenate (R02473, EC 6.3.2.1). Catalysed by pantoate--beta-alanine ligase: WN72_08980, WN72_11110, WN72_28830.

[Coenzyme A biosynthesis, pantothenate => CoA (module M00120, complete in this genome)]
Step 1: Pantothenate => D-4'-Phosphopantothenate. ATP + Pantothenate <=> ADP + D-4'-Phosphopantothenate (R03018, EC 2.7.1.33). Catalysed by type I pantothenate kinase: WN72_00960.
Step 2: D-4'-Phosphopantothenate => (R)-4'-Phosphopantothenoyl-L-cysteine. CTP + D-4'-Phosphopantothenate + L-Cysteine <=> CMP + Diphosphate + (R)-4'-Phosphopantothenoyl-L-cysteine (R04231, EC 6.3.2.5). Catalysed by phosphopantothenoylcysteine decarboxylase / phosphopantothenate---cysteine ligase: coaBC (WN72_00385).
Step 3: (R)-4'-Phosphopantothenoyl-L-cysteine => Pantetheine 4'-phosphate. (R)-4'-Phosphopantothenoyl-L-cysteine <=> Pantetheine 4'-phosphate + CO2 (R03269, EC 4.1.1.36). Catalysed by phosphopantothenoylcysteine decarboxylase / phosphopantothenate---cysteine ligase: coaBC.
Step 4: Pantetheine 4'-phosphate => Dephospho-CoA. ATP + Pantetheine 4'-phosphate <=> Diphosphate + Dephospho-CoA (R03035, EC 2.7.7.3). Catalysed by pantetheine-phosphate adenylyltransferase: WN72_26425.
Step 5: Dephospho-CoA => CoA. ATP + Dephospho-CoA <=> ADP + CoA (R00130, EC 2.7.1.24). Catalysed by dephospho-CoA kinase: WN72_01045.

[Biotin biosynthesis, pimeloyl-ACP/CoA => biotin (module M00123, complete in this genome)]
Step 1: Pimeloyl-[acyl-carrier protein] => 8-Amino-7-oxononanoate. Pimeloyl-[acyl-carrier protein] + L-Alanine <=> 8-Amino-7-oxononanoate + Acyl-carrier protein + CO2 (R10124, EC 2.3.1.47). Catalysed by 8-amino-7-oxononanoate synthase: WN72_11075.
Step 2: New starting compound: Pimeloyl-CoA => 8-Amino-7-oxononanoate. Pimeloyl-CoA + L-Alanine <=> 8-Amino-7-oxononanoate + CoA + CO2 (R03210, EC 2.3.1.47). Catalysed by 8-amino-7-oxononanoate synthase: WN72_11075.
Step 3: 8-Amino-7-oxononanoate => 7,8-Diaminononanoate. S-Adenosyl-L-methionine + 8-Amino-7-oxononanoate <=> S-Adenosyl-4-methylthio-2-oxobutanoate + 7,8-Diaminononanoate (R03231, EC 2.6.1.62). Catalysed by adenosylmethionine---8-amino-7-oxononanoate aminotransferase: WN72_11085.
Step 4: 7,8-Diaminononanoate => Dethiobiotin. ATP + 7,8-Diaminononanoate + CO2 <=> ADP + Orthophosphate + Dethiobiotin (R03182, EC 6.3.3.3). Catalysed by dethiobiotin synthetase: WN72_11080.
Step 5: Dethiobiotin => Biotin. Dethiobiotin + Sulfur donor + 2 S-Adenosyl-L-methionine + 2 e- + 2 H+ <=> Biotin + 2 L-Methionine + 2 5'-Deoxyadenosine (R01078, EC 2.8.1.6). Catalysed by biotin synthase: bioB (WN72_11065), bioB (WN72_17325).

[Molybdenum cofactor biosynthesis, GTP => molybdenum cofactor (module M00880, complete in this genome)]
Step 1: GTP => (8S)-3',8-Cyclo-7,8-dihydroguanosine 5'-triphosphate. GTP + S-Adenosyl-L-methionine + Reduced acceptor <=> (8S)-3',8-Cyclo-7,8-dihydroguanosine 5'-triphosphate + 5'-Deoxyadenosine + L-Methionine + Acceptor (R09394, EC 4.1.99.22). Catalysed by GTP 3',8-cyclase: WN72_20130.
Step 2: (8S)-3',8-Cyclo-7,8-dihydroguanosine 5'-triphosphate => Precursor Z. (8S)-3',8-Cyclo-7,8-dihydroguanosine 5'-triphosphate + H2O <=> Precursor Z + Diphosphate (R11372, EC 4.6.1.17). Catalysed by cyclic pyranopterin monophosphate synthase: moaC (WN72_27025).
Step 3: Precursor Z => Molybdopterin. Precursor Z + 2 Thiocarboxy-[sulfur-carrier protein] <=> Molybdopterin + 2 Sulfur-carrier protein (R09395, EC 2.8.1.12). Catalysed by molybdopterin synthase catalytic subunit: WN72_42515.
Step 4: Molybdopterin => Adenylated molybdopterin. ATP + Molybdopterin <=> Diphosphate + Adenylated molybdopterin (R09726, EC 2.7.7.75). Catalysed by molybdopterin adenylyltransferase: moaB (WN72_12785).
Step 5: Adenylated molybdopterin => Molybdoenzyme molybdenum cofactor. Adenylated molybdopterin + Molybdate <=> Molybdoenzyme molybdenum cofactor + AMP + H2O (R09735, EC 2.10.1.1). Catalysed by molybdopterin molybdotransferase: WN72_11505, WN72_11510, WN72_11540, WN72_27080.

[Adenine ribonucleotide biosynthesis, IMP => ADP,ATP (module M00049, complete in this genome)]
Step 1: IMP => N6-(1,2-Dicarboxyethyl)-AMP. GTP + IMP + L-Aspartate <=> GDP + Orthophosphate + N6-(1,2-Dicarboxyethyl)-AMP (R01135, EC 6.3.4.4). Catalysed by adenylosuccinate synthase: WN72_07590.
Step 2: N6-(1,2-Dicarboxyethyl)-AMP => AMP. N6-(1,2-Dicarboxyethyl)-AMP <=> Fumarate + AMP (R01083, EC 4.3.2.2). Catalysed by adenylosuccinate lyase: WN72_31990.
Step 3: AMP => ADP. ATP + AMP <=> 2 ADP (R00127, EC 2.7.4.3). Catalysed by adenylate kinase: WN72_29940.
Step 4: ADP => ATP. ATP + NDP <=> ADP + Nucleoside triphosphate (R00331, EC 2.7.4.6). Catalysed by nucleoside-diphosphate kinase: WN72_22215.

[Lipoic acid biosynthesis, plants and bacteria, octanoyl-ACP => dihydrolipoyl-E2/H (module M00881, complete in this genome)]
Step 1: Octanoyl-[acp] => [Lipoyl-carrier protein E2]-N6-octanoyl-L-lysine. Octanoyl-[acp] + Lipoyl-carrier protein E2 <=> [Lipoyl-carrier protein E2]-N6-octanoyl-L-lysine + Acyl-carrier protein (R12427, EC 2.3.1.181). Catalysed by lipoyl(octanoyl) transferase: WN72_29350.
Step 2: [Lipoyl-carrier protein E2]-N6-octanoyl-L-lysine => Enzyme N6-(dihydrolipoyl)lysine. [Lipoyl-carrier protein E2]-N6-octanoyl-L-lysine + [Fe-S] cluster scaffold protein carrying a [4Fe-4S]2+ cluster + 2 S-Adenosyl-L-methionine + 2 Reduced [2Fe-2S] ferredoxin + 8 H+ <=> Enzyme N6-(dihydrolipoyl)lysine + [Fe-S] cluster scaffold protein + 2 Hydrogen sulfide + 4 Fe2+ + 2 L-Methionine + 2 5'-Deoxyadenosine + 2 Oxidized [2Fe-2S] ferredoxin (R12423, EC 2.8.1.8). Catalysed by lipoyl synthase: lipA (WN72_25180).
Step 3: From the substrate of step 1: Octanoyl-[acp] => [Glycine cleavage system H]-N6-octanoyl-L-lysine. Octanoyl-[acp] + Glycine cleavage system H <=> [Glycine cleavage system H]-N6-octanoyl-L-lysine + Acyl-carrier protein (R12428, EC 2.3.1.181). Catalysed by lipoyl(octanoyl) transferase: WN72_29350.
Step 4: [Glycine cleavage system H]-N6-octanoyl-L-lysine => Dihydrolipoylprotein. [Glycine cleavage system H]-N6-octanoyl-L-lysine + [Fe-S] cluster scaffold protein carrying a [4Fe-4S]2+ cluster + 2 S-Adenosyl-L-methionine + 2 Reduced [2Fe-2S] ferredoxin + 8 H+ <=> Dihydrolipoylprotein + [Fe-S] cluster scaffold protein + 2 Hydrogen sulfide + 4 Fe2+ + 2 L-Methionine + 2 5'-Deoxyadenosine + 2 Oxidized [2Fe-2S] ferredoxin (R12424, EC 2.8.1.8). Catalysed by lipoyl synthase: lipA.

[Glutathione biosynthesis, glutamate => glutathione (module M00118, complete in this genome)]
Step 1: L-Glutamate => gamma-L-Glutamyl-L-cysteine. ATP + L-Glutamate + L-Cysteine <=> ADP + Orthophosphate + gamma-L-Glutamyl-L-cysteine (R00894, EC 6.3.2.2). Catalysed by glutamate---cysteine ligase: WN72_45460.
Step 2: gamma-L-Glutamyl-L-cysteine => Glutathione. ATP + gamma-L-Glutamyl-L-cysteine + Glycine <=> ADP + Orthophosphate + Glutathione (R00497, EC 6.3.2.3). Catalysed by glutathione synthase: WN72_00895.

[Cobalamin biosynthesis, anaerobic, uroporphyrinogen III => sirohydrochlorin => cobyrinate a,c-diamide (module M00924, partly present)]
Step 1: Uroporphyrinogen III => Precorrin 2. Reaction R03194 (cobA), as in step 1 of module M00925.
Step 2: Precorrin 2 => Sirohydrochlorin. Precorrin 2 + NAD+ <=> Sirohydrochlorin + NADH + H+ (R03947, EC 1.3.1.76). Catalysed by uroporphyrin-III C-methyltransferase / precorrin-2 dehydrogenase / sirohydrochlorin ferrochelatase: cobA.
Step 3: Sirohydrochlorin => Cobalt-sirohydrochlorin. Reaction R05807. No gene is listed for this step.
Step 4: Cobalt-sirohydrochlorin => Cobalt-factor III. Cobalt-sirohydrochlorin + S-Adenosyl-L-methionine <=> Cobalt-factor III + S-Adenosyl-L-homocysteine (R05808, EC 2.1.1.151). Catalysed by precorrin-2/cobalt-factor-2 C20-methyltransferase: WN72_17840.
Step 5: Cobalt-factor III => Cobalt-precorrin 4. S-Adenosyl-L-methionine + Cobalt-factor III + Reduced acceptor <=> S-Adenosyl-L-homocysteine + Cobalt-precorrin 4 + Acceptor (R11580, EC 2.1.1.272). Catalysed by precorrin-3B C17-methyltransferase / cobalt-factor III methyltransferase: cobJ.
Step 6: Cobalt-precorrin 4 => Cobalt-precorrin 5A. Cobalt-precorrin 4 + S-Adenosyl-L-methionine <=> Cobalt-precorrin 5A + S-Adenosyl-L-homocysteine (R05810, EC 2.1.1.271). Catalysed by precorrin-4/cobalt-precorrin-4 C11-methyltransferase: cobM.
Step 7: Cobalt-precorrin 5A => Cobalt-precorrin 5B. Cobalt-precorrin 5A + H2O <=> Cobalt-precorrin 5B + Acetaldehyde (R07772, EC 3.7.1.12). Catalysed by cobalt-precorrin 5A hydrolase: WN72_17860.
Step 8: Cobalt-precorrin 5B => Cobalt-precorrin 6. Reaction R07773. No gene is listed for this step.
Step 9: Cobalt-precorrin 6 => Cobalt-dihydro-precorrin 6. Cobalt-precorrin 6 + NADH + H+ <=> Cobalt-dihydro-precorrin 6 + NAD+ (R05812, EC 1.3.1.106). Catalysed by precorrin-6A/cobalt-precorrin-6A reductase: WN72_17850.
Step 10: Cobalt-dihydro-precorrin 6 => Cobalt-precorrin 7. Cobalt-dihydro-precorrin 6 + S-Adenosyl-L-methionine <=> Cobalt-precorrin 7 + S-Adenosyl-L-homocysteine + CO2 (R07774, EC 2.1.1.196). Catalysed by precorrin-6B C5,15-methyltransferase / cobalt-precorrin-6B C5,C15-methyltransferase: WN72_17855.
Step 11: Cobalt-precorrin 7 => Cobalt-precorrin 8. Cobalt-precorrin 7 + S-Adenosyl-L-methionine <=> Cobalt-precorrin 8 + S-Adenosyl-L-homocysteine (R07775, EC 2.1.1.289). Catalysed by precorrin-6B C5,15-methyltransferase / cobalt-precorrin-6B C5,C15-methyltransferase: WN72_17855.
Step 12: Cobalt-precorrin 8 <=> Cobyrinate (R05814, EC 5.4.99.60). Catalysed by precorrin-8X/cobalt-precorrin-8 methylmutase: WN72_17835.
Step 13: Cobyrinate => Cob(II)yrinate a,c diamide. Cobyrinate + 2 L-Glutamine + 2 ATP + 2 H2O <=> Cob(II)yrinate a,c diamide + 2 L-Glutamate + 2 ADP + 2 Orthophosphate (R05815, EC 6.3.5.11). Catalysed by cobyrinic acid a,c-diamide synthase: WN72_17870.

[Heme biosynthesis, plants and bacteria, glutamate => heme (module M00121, partly present)]
Step 1: L-Glutamate => L-Glutamyl-tRNA(Glu). tRNA(Glu) + L-Glutamate + ATP <=> L-Glutamyl-tRNA(Glu) + Diphosphate + AMP (R05578, EC 6.1.1.17). Catalysed by glutamyl-tRNA synthetase: WN72_27130.
Step 2: L-Glutamyl-tRNA(Glu) => (S)-4-Amino-5-oxopentanoate. Reaction R04109. No gene is listed for this step.
Step 3: (S)-4-Amino-5-oxopentanoate => 5-Aminolevulinate. 5-Aminolevulinate <=> (S)-4-Amino-5-oxopentanoate (R02272, EC 5.4.3.8). Catalysed by glutamate-1-semialdehyde 2,1-aminomutase: WN72_37950.
Step 4: 5-Aminolevulinate => Porphobilinogen. 2 5-Aminolevulinate <=> Porphobilinogen + 2 H2O (R00036, EC 4.2.1.24). Catalysed by porphobilinogen synthase: WN72_28070.
Step 5: Porphobilinogen => Hydroxymethylbilane. 4 Porphobilinogen + H2O <=> Hydroxymethylbilane + 4 Ammonia (R00084, EC 2.5.1.61). Catalysed by hydroxymethylbilane synthase: WN72_12085.
Step 6: Hydroxymethylbilane => Uroporphyrinogen III. Hydroxymethylbilane <=> Uroporphyrinogen III + H2O (R03165, EC 4.2.1.75). Catalysed by uroporphyrinogen-III synthase: WN72_01440, WN72_33075.
Step 7: Uroporphyrinogen III => Coproporphyrinogen III. Uroporphyrinogen III <=> Coproporphyrinogen III + 4 CO2 (R03197, EC 4.1.1.37). Catalysed by uroporphyrinogen decarboxylase: WN72_12090.
Step 8: Coproporphyrinogen III => Protoporphyrinogen IX. Coproporphyrinogen III + Oxygen <=> Protoporphyrinogen IX + 2 CO2 + 2 H2O (R03220, EC 1.3.3.3). Catalysed by coproporphyrinogen III oxidase: WN72_12625. Alternatively: Coproporphyrinogen III + 2 S-Adenosyl-L-methionine <=> Protoporphyrinogen IX + 2 CO2 + 2 L-Methionine + 2 5'-Deoxyadenosine (R06895, EC 1.3.98.3). Catalysed by oxygen-independent coproporphyrinogen III oxidase: hemN (WN72_07425), hemN (WN72_10515).
Step 9: Protoporphyrinogen IX => Protoporphyrin. Protoporphyrinogen IX + 3 Acceptor <=> Protoporphyrin + 3 Reduced acceptor (R12605, EC 1.3.99.-). Catalysed by protoporphyrinogen IX oxidase: hemJ (WN72_01065).
Step 10: Protoporphyrin => Heme. Protoporphyrin + Fe2+ <=> Heme + 2 H+ (R00310, EC 4.98.1.1). Catalysed by protoporphyrin/coproporphyrin ferrochelatase: WN72_43550.

[Riboflavin biosynthesis, plants and bacteria, GTP => riboflavin/FMN/FAD (module M00125, partly present)]
Step 1: GTP => 2,5-Diamino-6-(5-phospho-D-ribosylamino)pyrimidin-4(3H)-one. GTP + 4 H2O <=> Formate + 2,5-Diamino-6-(5-phospho-D-ribosylamino)pyrimidin-4(3H)-one + 2 Orthophosphate (R00425, EC 3.5.4.25). Catalysed by 3,4-dihydroxy 2-butanone 4-phosphate synthase / GTP cyclohydrolase II: ribB (WN72_13635), ribB (WN72_44440).
Step 2: 2,5-Diamino-6-(5-phospho-D-ribosylamino)pyrimidin-4(3H)-one => 5-Amino-6-(5'-phosphoribosylamino)uracil. 2,5-Diamino-6-(5-phospho-D-ribosylamino)pyrimidin-4(3H)-one + H2O <=> 5-Amino-6-(5'-phosphoribosylamino)uracil + Ammonia (R03459, EC 3.5.4.26). Catalysed by diaminohydroxyphosphoribosylaminopyrimidine deaminase / 5-amino-6-(5-phosphoribosylamino)uracil reductase: ribD (WN72_28035).
